iEcHS_1320 (pascalaldo/bigg_models_data): Nitrogen Metabolism
Organism: an organism or community that the file does not name
13 reactions and 16 genes.

1. 4-(2-Aminoethyl)-1,2-benzenediol:oxygen oxidoreductase(deaminating)(flavin-containing) (42A12BOOXpp), EC 1.4.3.21, 1.4.3.4, 1.4.9.2
   O2 + Dopamine + H2O -> Hydrogen peroxide + Ammonium + 3,4-Dihydroxyphenylacetaldehyde  (periplasm)
   Genes: EcHS_A1473

2. allantoinase (ALLTN), EC 3.5.2.5
   Allantoin + H2O -> Allantoate + H+  (cytosol)
   Genes: EcHS_A0585

3. Cyanate aminohydrolase (CYNTAH), EC 4.2.1.104
   Bicarbonate + Cyanate + 3 H+ -> 2 CO2 + Ammonium  (cytosol)
   Genes: EcHS_A0405

4. NADH:flavorubredoxin oxidoreductase (NHFRBO), EC 1.7.1.14
   Nicotinamide adenine dinucleotide - reduced + 2 Nitric oxide + H+ -> Nitrous oxide + H2O + Nicotinamide adenine dinucleotide  (cytosol)
   Genes: EcHS_A2846 and EcHS_A2847

5. Nitrate reductase (Ubiquinol-8) (NO3R1bpp)
   Nitrate [periplasm] + Ubiquinol-8 [cytosol] -> Nitrite [periplasm] + Ubiquinone-8 [cytosol] + H2O [periplasm]
   Genes: (EcHS_A2341 and EcHS_A2344) and EcHS_A2340 and EcHS_A2343 and EcHS_A2342

6. nitrite Reductase (Ubiquinole-8, periplasm) (NTRIR3pp)
   Nitrite [periplasm] + 2 H+ [periplasm] + 3 Ubiquinol-8 [cytosol] -> 3 Ubiquinone-8 [cytosol] + Ammonium [periplasm] + 2 H2O [periplasm]
   Genes: EcHS_A4315 and EcHS_A4316 and EcHS_A4317 and EcHS_A4318

7. nitrite Reductase (Menaquinole-8, periplasm) (NTRIR4pp)
   Nitrite [periplasm] + 3 Menaquinol 8 [cytosol] + 2 H+ [periplasm] -> 3 Menaquinone 8 [cytosol] + Ammonium [periplasm] + 2 H2O [periplasm]
   Genes: EcHS_A4315 and EcHS_A4316 and EcHS_A4317 and EcHS_A4318

8. Nitrate reductase (Menaquinol-8) (periplasm) (NO3R2bpp), EC 1.7.99.4
   Nitrate [periplasm] + Menaquinol 8 [cytosol] -> Menaquinone 8 [cytosol] + Nitrite [periplasm] + H2O [periplasm]
   Genes: (EcHS_A2341 and EcHS_A2344) and EcHS_A2340

9. nitric oxide dioxygenase (NODOx), EC 1.14.12.17
   Nicotinamide adenine dinucleotide - reduced + 2 Nitric oxide + 2 O2 -> 2 Nitrate + Nicotinamide adenine dinucleotide + H+  (cytosol)
   Genes: EcHS_A2705

10. nitric oxide dioxygenase (NODOy), EC 1.14.12.17
   Nicotinamide adenine dinucleotide phosphate - reduced + 2 Nitric oxide + 2 O2 -> 2 Nitrate + Nicotinamide adenine dinucleotide phosphate + H+  (cytosol)
   Genes: EcHS_A2705

11. Phenethylamine oxidase (PEAMNOpp), EC 1.4.3.21, 1.4.3.22, 1.4.3.4
   O2 + H2O + Phenethylamine -> Hydrogen peroxide + Phenylacetaldehyde + Ammonium  (periplasm)
   Genes: EcHS_A1473

12. Tyramine:oxygen oxidoreductase(deaminating)(flavin-containing) (periplasm) (TYROXDApp), EC 1.4.3.21, 1.4.3.22, 1.4.3.4
   O2 + Tyramine + H2O -> Hydrogen peroxide + 4-Hydroxyphenylacetaldehyde + Ammonium  (periplasm)
   Genes: EcHS_A1473

13. Ureidoglycolate hydrolase (UGLYCH), EC 3.5.1.116, 3.5.3.19
   H2O + (-)-Ureidoglycolate + 2 H+ -> CO2 + Glyoxylate + 2 Ammonium  (cytosol)
   Genes: EcHS_A0579

Genes: EcHS_A1473, EcHS_A0585, EcHS_A0405, EcHS_A2846, EcHS_A2847, EcHS_A2341, EcHS_A2344, EcHS_A2340, EcHS_A2343, EcHS_A2342, EcHS_A2705, EcHS_A4315, EcHS_A4316, EcHS_A4317, EcHS_A4318, EcHS_A0579